469618.10 (emmamglass/Bacterial_Pathogens_GENRE_Database): Galactose metabolism
Organism: Fusobacterium varium ATCC 27725
14 reactions and 22 genes.
The model file names no subsystems; reactions are grouped by the subsystem or pathway that their identifiers have in BiGG, VMH, KEGG or MetaCyc, so a group may be only a fragment of its pathway.
The model names genes by KEGG entries, such as ful:C4N20_07350. These are probably homologs, not this organism's own genes.

- D-Tagatose 6-phosphate + ATP ⇌ ADP + H+ + D-Tagatose 1,6-biphosphate in the cytosol. ATP:D-tagatose-6-phosphate 1-phosphotransferase (EC 2.7.1.11, 2.7.1.144, 2.7.1.56), encoded by ful:C4N20_07350 or fva:FV113G1_07120.
- D-Tagatose 1,6-biphosphate ⇌ Glycerone-phosphate + Glyceraldehyde3-phosphate in the cytosol. D-Tagatose 1,6-Bisphosphate D-Glyceraldehyde-3-Phosphate-Lyase (Glycerone-Phosphate-Forming) (EC 4.1.2.40), encoded by ful:C4N20_07345.
- CTP + D-Tagatose 6-phosphate ⇌ H+ + CDP + D-Tagatose 1,6-biphosphate in the cytosol. CTP:D-Tagatose 6-phosphate 1-phosphotransferase (EC 2.7.1.11), encoded by fva:FV113G1_07120.
- ITP + D-Tagatose 6-phosphate ⇌ H+ + IDP + D-Tagatose 1,6-biphosphate in the cytosol. ITP:D-Tagatose 6-phosphate 1-phosphotransferase (EC 2.7.1.11), encoded by fva:FV113G1_07120.
- UTP + D-Tagatose 6-phosphate ⇌ UDP + H+ + D-Tagatose 1,6-biphosphate in the cytosol. UTP:D-Tagatose 6-phosphate 1-phosphotransferase (EC 2.7.1.11), encoded by fva:FV113G1_07120.
- Dulcose + Protein N-pros-phosphohistidine ⇌ Galactitol 1-phosphate + Protein histidine in the cytosol. Protein-N(pai)-phosphohistidine:sugar N(pai)-phosphotransferase (EC 2.7.1.69), encoded by fva:FV113G1_16360 or fva:FV113G1_16350 or fva:FV113G1_16370.
- beta-Lactose + Protein N-pros-phosphohistidine ⇌ Lactose-6-phosphate + Protein histidine in the cytosol. Protein-N(pai)-phosphohistidine:sugar N(pai)-phosphotransferase (EC 2.7.1.69), encoded by avs:AWM76_08810 or sri:SELR_04240 or lra:LRHK_640.
- N-Acetyl-beta-D-galactosamine + Protein N-pros-phosphohistidine ⇌ N-Acetyl-D-galactosamine 6-phosphate + Protein histidine in the cytosol. Protein-N(pai)-phosphohistidine:N-Acetyl-D-galactosamine N(pai)-phosphotransferase (EC 2.7.1.69), encoded by cbut:ATN24_03465 or cgo:Corgl_0405.
- D-Chondrosamine + Protein N-pros-phosphohistidine ⇌ D-Galactosamine 6-phosphate + Protein histidine in the cytosol. Protein-N(Pai)-Phosphohistidine:D-Galactosamine N(Pai)-Phosphotransferase (EC 2.7.1.69), encoded by ppe:PEPE_0171.
- UDP-glucose ⇌ UDP-galactose in the cytosol. 4-epimerase (EC 5.1.3.2), encoded by slg:SLGD_00336 or caby:Cabys_1533 or ful:C4N20_09360 or hcv:FTV88_1153 or fva:FV113G1_09230 or cdy:F3K33_13220.
- UDP-glucose + D-Galactose 1-phosphate ⇌ UDP-galactose + Glucose-1-phosphate in the cytosol. UDPglucose:alpha-D-galactose-1-phosphate uridylyltransferase (EC 2.7.7.12), encoded by ful:C4N20_09365.
- D-Galactonate → 2-Dehydro-3-deoxy-D-galactonate + H2O in the cytosol. D-Galactonate hydro-lyase (EC 4.2.1.6), encoded by ful:C4N20_08850.
- ATP + 2-Dehydro-3-deoxy-D-galactonate ⇌ 2-Dehydro-3-deoxy-D-galactonate 6-phosphate + ADP + H+ in the cytosol. ATP:2-dehydro-3-deoxy-galactonokinase (EC 2.7.1.178, 2.7.1.58), encoded by ful:C4N20_08825.
- Galactose + ATP ⇌ D-Galactose 1-phosphate + ADP + H+ in the cytosol. ATP:D-galactose 1-phosphotransferase (EC 2.7.1.6), encoded by ful:C4N20_09370.

Genes: ful:C4N20_07345, ful:C4N20_07350, fva:FV113G1_07120, fva:FV113G1_16360, fva:FV113G1_16350, fva:FV113G1_16370, slg:SLGD_00336, caby:Cabys_1533, ful:C4N20_09360, hcv:FTV88_1153, fva:FV113G1_09230, cdy:F3K33_13220, ful:C4N20_08850, ful:C4N20_09370, ful:C4N20_09365, avs:AWM76_08810, sri:SELR_04240, lra:LRHK_640, cbut:ATN24_03465, cgo:Corgl_0405, ppe:PEPE_0171, ful:C4N20_08825